Path2Models BMID000000141376: Caprolactam degradation
Organism: Phenylobacterium zucineum (strain HLK1)
4 reactions and 7 genes.
The model assigns no subsystems; reactions are grouped by the KEGG pathway of their KEGG reaction, so a group may be only a fragment of its pathway. Arrows are two-way because the pipeline did not curate directions.

1. (S)-3-hydroxyacyl-CoA:NAD+ oxidoreductase, EC 1.1.1.157, 1.1.1.35
   H(+) + NADH(2-) + 3-oxoadipyl-CoA(5-) <-> 3-hydroxyadipyl-CoA + NAD(+)  (intracellular)
   Genes: PHZ_c3152

2. (3S)-3-hydroxyacyl-CoA hydro-lyase, EC 4.2.1.17
   H2O + 2,3-didehydroadipoyl-CoA <-> 3-hydroxyadipyl-CoA  (intracellular)
   Genes: PHZ_c1748 or PHZ_c3300 or PHZ_c3328

3. R06943, EC 1.3.99.-
   FAD + cis-3,4-dehydroadipyl-CoA <-> FADH2 + 2,3-didehydroadipoyl-CoA  (intracellular)
   Genes: PHZ_c0890 or PHZ_c2524

4. epsilon-Caprolactone lactonohydrolase, EC 3.1.1.-, 3.1.1.17
   H2O + hexano-6-lactone <-> H(+) + 6-hydroxyhexanoate  (intracellular)
   Genes: PHZ_c0815